Pathway: Butanoate metabolism - Xanthomonas citri pv. citri MN11
KEGG pathway xcr00650
Organism: Xanthomonas citri pv. citri MN11 (Prokaryotes > Bacteria > other Gammaproteobacteria > Xanthomonas)
Derived from the reference map by orthology, which does not show that the pathway is active here.
Class: Metabolism > Carbohydrate metabolism

## Ketone body biosynthesis, acetyl-CoA => acetoacetate/3-hydroxybutyrate/acetone (module M00088, partly present)
(1) Acetyl-CoA <=> Acetoacetyl-CoA. 2 Acetyl-CoA <=> CoA + Acetoacetyl-CoA (R00238, EC 2.3.1.9). Catalysed by acetyl-CoA C-acetyltransferase: J163_00327, J163_01489.
(2) Acetoacetyl-CoA + Acetyl-CoA => (S)-3-Hydroxy-3-methylglutaryl-CoA. Reaction R01978. No gene is listed for this step.
(3) (S)-3-Hydroxy-3-methylglutaryl-CoA => Acetoacetate + Acetyl-CoA. (S)-3-Hydroxy-3-methylglutaryl-CoA <=> Acetyl-CoA + Acetoacetate (R01360, EC 4.1.3.4). Catalysed by hydroxymethylglutaryl-CoA lyase: J163_01995.
(4) Acetoacetate <=> (R)-3-Hydroxybutanoate. (R)-3-Hydroxybutanoate + NAD+ <=> Acetoacetate + NADH + H+ (R01361, EC 1.1.1.30). Catalysed by 3-hydroxybutyrate dehydrogenase: J163_02192.
(5) From the product of step 3: Acetoacetate => Acetone. Reaction R01366. No gene is listed for this step.

## Further reactions
  Succinate semialdehyde => Succinate. Succinate semialdehyde + NAD+ + H2O <=> Succinate + NADH + H+ (R00713, EC 1.2.1.16). Catalysed by succinate-semialdehyde dehydrogenase / glutarate-semialdehyde dehydrogenase: J163_02629.
  Succinate semialdehyde => Succinate. Succinate semialdehyde + NADP+ + H2O <=> Succinate + NADPH + H+ (R00714, EC 1.2.1.16, 1.2.1.79). Catalysed by succinate-semialdehyde dehydrogenase / glutarate-semialdehyde dehydrogenase: J163_02629.
  Acetoacetate <=> Acetoacetyl-CoA. Succinyl-CoA + Acetoacetate <=> Succinate + Acetoacetyl-CoA (R00410, EC 2.8.3.5). Catalysed by 3-oxoacid CoA-transferase subunit A: J163_03735; 3-oxoacid CoA-transferase subunit B: J163_03734.
  Succinate <=> Fumarate. Quinone + Succinate <=> Hydroquinone + Fumarate (R02164, EC 1.3.5.1). Catalysed by succinate dehydrogenase flavoprotein subunit: J163_02224; succinate dehydrogenase iron-sulfur subunit: J163_02226; succinate dehydrogenase cytochrome b subunit: J163_02222; succinate dehydrogenase membrane anchor subunit: J163_02223.
  Pyruvate => (S)-2-Acetolactate. (S)-2-Acetolactate + CO2 <=> 2 Pyruvate (R00226, EC 2.2.1.6). Catalysed by acetolactate synthase I/II/III large subunit: J163_03612; acetolactate synthase II small subunit: J163_03613.
  Crotonoyl-CoA => Butanoyl-CoA. Butanoyl-CoA + NAD+ <=> Crotonoyl-CoA + NADH + H+ (R01171, EC 1.3.1.44). Catalysed by enoyl-[acyl-carrier protein] reductase / trans-2-enoyl-CoA reductase (NAD+): J163_00253.
  Crotonoyl-CoA <=> (S)-3-Hydroxybutanoyl-CoA. (S)-3-Hydroxybutanoyl-CoA <=> Crotonoyl-CoA + H2O (R03026, EC 4.2.1.150, 4.2.1.17). Catalysed by short-chain-enoyl-CoA hydratase: J163_01732; 3-hydroxyacyl-CoA dehydrogenase / enoyl-CoA hydratase / 3-hydroxybutyryl-CoA epimerase: J163_01458.
  (S)-3-Hydroxybutanoyl-CoA <=> Acetoacetyl-CoA. (S)-3-Hydroxybutanoyl-CoA + NAD+ <=> Acetoacetyl-CoA + NADH + H+ (R01975, EC 1.1.1.35). Catalysed by 3-hydroxyacyl-CoA dehydrogenase / enoyl-CoA hydratase / 3-hydroxybutyryl-CoA epimerase: J163_01458; 3-hydroxyacyl-CoA dehydrogenase: J163_02160.
  (S)-3-Hydroxybutanoyl-CoA <=> (R)-3-Hydroxybutanoyl-CoA (R03276, EC 5.1.2.3). Catalysed by 3-hydroxyacyl-CoA dehydrogenase / enoyl-CoA hydratase / 3-hydroxybutyryl-CoA epimerase: J163_01458.
  (R)-3-Hydroxybutanoyl-CoA <=> Acetoacetyl-CoA. (R)-3-Hydroxybutanoyl-CoA + NADP+ <=> Acetoacetyl-CoA + NADPH + H+ (R01977, EC 1.1.1.36). Catalysed by acetoacetyl-CoA reductase: J163_02557, J163_03648.
  (R)-3-Hydroxybutanoyl-CoA <=> Poly-beta-hydroxybutyrate. n (R)-3-Hydroxybutanoyl-CoA <=> Poly-beta-hydroxybutyrate + n CoA (R04254, EC 2.3.1.304). Catalysed by poly[(R)-3-hydroxyalkanoate] polymerase subunit PhaC: J163_02195; poly[(R)-3-hydroxyalkanoate] polymerase subunit PhaE: J163_02194.
  Poly-beta-hydroxybutyrate <=> (R)-3-((R)-3-Hydroxybutanoyloxy)butanoate. Poly-beta-hydroxybutyrate + H2O <=> Poly[(R)-3-hydroxybutanoate]x + (R)-3-((R)-3-Hydroxybutanoyloxy)butanoate (R05118, EC 3.1.1.75). Catalysed by poly(3-hydroxybutyrate) depolymerase: J163_01542.
  2-Hydroxyglutarate <=> 2-Hydroxyglutaryl-CoA. Acetyl-CoA + 2-Hydroxyglutarate <=> Acetate + 2-Hydroxyglutaryl-CoA (R04000, EC 2.8.3.12). Catalysed by glutaconate CoA-transferase, subunit A: J163_00482; glutaconate CoA-transferase, subunit B: J163_00483.
